Propanoate metabolism in an organism or community that the file does not name
Subsystem of SRR9275272.asm1 (Gibbons-Lab/2021_microbiome_course_data), a genome-scale metabolic model of an organism or community that the file does not name. It holds 5 reactions and 4 genes.
The model file names no subsystems; reactions are grouped by the subsystem or pathway that their identifiers have in BiGG, VMH, KEGG or MetaCyc, so a group may be only a fragment of its pathway.

1. Acetyl-CoA synthase (propionate), EC 6.2.1.17
   ATP + Coenzyme A + Propionate (n-C3:0) => AMP + Propanoyl-CoA + Diphosphate  (cytosol)
   Genes: k141_80_11

2. PACPT_1
   Coenzyme A + Propionyladenylate <=> AMP + Propanoyl-CoA  (cytosol)
   Genes: k141_80_11

3. Propionyl-CoA carboxylase, EC 6.4.1.3
   ATP + Bicarbonate + Propanoyl-CoA => ADP + H+ + (S)-Methylmalonyl-CoA + Phosphate  (cytosol)
   Genes: k141_25_60 or k141_61_293 or (k141_25_61 and k141_61_293)

4. APAT_1
   ATP + Propionate (n-C3:0) <=> Propionyladenylate + Diphosphate  (cytosol)
   Genes: k141_80_11

5. (S)-Methylmalonate semialdehyde:NAD+ oxidoreductase (CoA-propanoylating), EC 1.2.1.27
   Coenzyme A + (S)-Methylmalonate semialdehyde + Nicotinamide adenine dinucleotide => CO2 + Nicotinamide adenine dinucleotide - reduced + Propanoyl-CoA  (cytosol)

Genes: k141_80_11, k141_25_60, k141_61_293, k141_25_61